One subsystem of I46 (AGStecher/OMM12-Resource), a genome-scale metabolic model of [Clostridium] innocuum: 20 reactions and 2 genes.

1. Palmitoyl-CoA hydrolase, EC 3.1.2.2
   H2O + Palmitoyl-CoA -> H+ + CoA + Palmitate  (cytosol)

2. Dodecanoyl-[acyl-carrier-protein] hydrolase, EC 3.1.2.21
   H2O + Dodecanoyl-ACP -> H+ + ACP + ddca  (cytosol)
   Genes: QQR25467_1 or QQR27351_1

3. fatty-acyl-ACP hydrolase, EC 3.1.2.14
   H2O + Decanoyl-ACP -> H+ + ACP + Decanoate  (cytosol)

4. fatty-acyl-ACP hydrolase, EC 3.1.2.14
   H2O + Myristoyl-ACP -> H+ + ACP + Myristic acid  (cytosol)

5. fatty-acyl-ACP hydrolase, EC 3.1.2.14
   H2O + Octanoyl-ACP -> H+ + ACP + octanoate  (cytosol)

6. decanoyl-CoA hydrolase, EC 3.1.2.2
   H2O + Decanoyl-CoA -> H+ + CoA + Decanoate  (cytosol)

7. lauroyl-CoA hydrolase, EC 3.1.2.2
   H2O + Lauroyl-CoA -> H+ + CoA + ddca  (cytosol)

8. myristoyl-CoA hydrolase, EC 3.1.2.2
   H2O + Myristoyl-CoA -> H+ + CoA + Myristic acid  (cytosol)

9. Stearoyl-CoA hydrolase, EC 3.1.2.2
   H2O + strcoa -> H+ + CoA + ocdca  (cytosol)

10. fatty-acyl-ACP hydrolase, EC 3.1.2.14
   H2O + Octadecanoyl-ACP -> H+ + ACP + ocdca  (cytosol)

11. Icosanoyl-CoA hydrolase, EC 3.1.2.2
   H2O + Icosanoyl-CoA -> 2 H+ + CoA + Arachidic acid  (cytosol)

12. Oleoyl-CoA hydrolase, EC 3.1.2.2
   H2O + Oleoyl-CoA -> H+ + CoA + Oleate  (cytosol)

13. Linoleoyl-CoA hydrolase, EC 3.1.2.2
   H2O + Linoleoyl-CoA -> 2 H+ + CoA + Linoleate  (cytosol)

14. rxn11713, EC 3.1.2.2
   H2O + alpha-Linolenoyl-CoA -> 2 H+ + CoA + Linolenate  (cytosol)

15. rxn11714, EC 3.1.2.2
   H2O + (5Z,8Z,11Z,14Z,17Z)-Icosapentaenoyl-CoA -> 2 H+ + CoA + Eicosapentaenoic acid  (cytosol)

16. rxn11715, EC 3.1.2.2
   H2O + (4Z,7Z,10Z,13Z,16Z,19Z)-Docosahexaenoyl-CoA -> 2 H+ + CoA + Docosahexaenoic acid  (cytosol)

17. rxn11716, EC 3.1.2.2
   H2O + gamma-Linolenoyl-CoA -> 2 H+ + CoA + Gamolenic acid  (cytosol)

18. rxn11717, EC 3.1.2.2
   H2O + 8,11,14-Icosatrienoyl-CoA -> 2 H+ + CoA + 8,11,14-Icosatrienoate  (cytosol)

19. rxn11718, EC 3.1.2.2
   H2O + Arachidonyl-CoA -> 2 H+ + CoA + Arachidonate  (cytosol)

20. RXN-9548, EC 3.1.2.14
   H2O + Stearoyl-[acyl-carrier protein] -> H+ + ACP + ocdca  (cytosol)

Subsystem: bacterial bioluminescence